Model Exported from COBRA Toolbox (hongzhonglu/yeast_GEM_multi_omics_analysis): Fatty acid ester pathway
Organism: Saccharomyces cerevisiae S288C
30 reactions and 23 genes.

1. alcohol acyltransferase (hexanoyl-CoA) (r_4629)
   ethanol + hexanoyl-CoA <=> CoA + ethyl hexanoate  (cytoplasm)
   Genes: EHT1 [YBR177C] or EEB1 [YPL095C]
   Note: added for FA ester pathways (PR #190)

2. alcohol acyltransferase (octanoyl-CoA) (r_4630)
   ethanol + octanoyl-CoA <=> CoA + ethyl octanoate  (cytoplasm)
   Genes: EHT1 [YBR177C] or EEB1 [YPL095C]
   Note: added for FA ester pathways (PR #190)

3. alcohol acyltransferase (butyryl-CoA) (r_4631)
   ethanol + butanoyl-CoA <=> CoA + ethyl butanoate  (cytoplasm)
   Genes: EHT1 [YBR177C] or EEB1 [YPL095C]
   Note: added for FA ester pathways (PR #190)

4. alcohol acyltransferase (decanoyl-CoA) (r_4633)
   ethanol + decanoyl-CoA <=> CoA + ethyl decanoate  (cytoplasm)
   Genes: EHT1 [YBR177C] or EEB1 [YPL095C]
   Note: added for FA ester pathways (PR #190)

5. pyruvate decarboxylase (aldedyde-forming) (r_4651)
   2-oxobutanoate + H+ => CO2 + propanal  (cytoplasm)
   Genes: PDC6 [YGR087C] or PDC1 [YLR044C] or PDC5 [YLR134W]
   Note: added for FA ester pathways (PR #190)

6. aldehyde dehydrogenase (1-propanol, NAD) (r_4652)
   H+ + NADH + propanal => NAD + propanol  (cytoplasm)
   Genes: ADH5 [YBR145W] or SFA1 [YDL168W] or ADH1 [YOL086C]
   Note: added for FA ester pathways (PR #190)

7. aldehyde dehydrogenase (1-propanol, NADP) (r_4654)
   H+ + NADPH + propanal => NADP(+) + propanol  (cytoplasm)
   Genes: ADH7 [YCR105W] or YPR1 [YDR368W] or ADH6 [YMR318C]
   Note: added for FA ester pathways (PR #190)

8. aldehyde dehydrogenase (r_4678)
   H2O + NAD + propanal <=> H+ + NADH + propionate  (cytoplasm)
   Genes: ALD2 [YMR170C] or ALD3 [YMR169C] or ALD4 [YOR374W]
   Note: added for FA ester pathways (PR #190)

9. aldehyde dehydrogenase (1-propanol, NAD) (r_4653)
   H+ + NADH + propanal => NAD + propanol  (cytoplasm)
   Genes: ADH4 [YGL256W] or ADH3 [YMR083W]
   Note: added for FA ester pathways (PR #190)

10. 2-oxo acid decarboxylase (r_4660)
   4-methylthio-2-oxobutanoate + H+ <=> CO2 + methional  (cytoplasm)
   Genes: ARO9 [YHR137W]
   Note: added for FA ester pathways (PR #190)

11. aldehyde dehydrogenase (methionol, NAD) (r_4661)
   H+ + NADH + methional => NAD + methionol  (cytoplasm)
   Genes: ADH5 [YBR145W] or SFA1 [YDL168W] or ADH1 [YOL086C]
   Note: added for FA ester pathways (PR #190)

12. aldehyde dehydrogenase (methionol, NADP) (r_4663)
   H+ + NADPH + methional => NADP(+) + methionol  (cytoplasm)
   Genes: ADH7 [YCR105W] or YPR1 [YDR368W] or ADH6 [YMR318C]
   Note: added for FA ester pathways (PR #190)

13. aldehyde dehydrogenase (methionol, NAD) (r_4662)
   H+ + NADH + methional => NAD + methionol  (cytoplasm)
   Genes: ADH4 [YGL256W] or ADH3 [YMR083W]
   Note: added for FA ester pathways (PR #190)

14. pyruvate decarboxylase (hydroxy-phenyl) (r_4669)
   3-(4-hydroxyphenyl)pyruvate + H+ => CO2 + (4-hydroxyphenyl)acetaldehyde  (cytoplasm)
   Genes: PDC6 [YGR087C] or PDC1 [YLR044C] or PDC5 [YLR134W]
   Note: added for FA ester pathways (PR #190)

15. aldehyde dehydrogenase (tyrosol, NAD) (r_4670)
   H+ + NADH + (4-hydroxyphenyl)acetaldehyde => NAD + tyrosol  (cytoplasm)
   Genes: ADH5 [YBR145W] or SFA1 [YDL168W] or ADH1 [YOL086C]
   Note: added for FA ester pathways (PR #190)

16. aldehyde dehydrogenase (tyrosol, NADP) (r_4672)
   H+ + NADPH + (4-hydroxyphenyl)acetaldehyde => NADP(+) + tyrosol  (cytoplasm)
   Genes: ADH7 [YCR105W] or YPR1 [YDR368W] or ADH6 [YMR318C]
   Note: added for FA ester pathways (PR #190)

17. aldehyde dehydrogenase (tyrosol, NAD) (r_4671)
   H+ + NADH + (4-hydroxyphenyl)acetaldehyde => NAD + tyrosol  (cytoplasm)
   Genes: ADH4 [YGL256W] or ADH3 [YMR083W]
   Note: added for FA ester pathways (PR #190)

18. short-chain-fatty-acid-CoA ligase (propionate) (r_4679)
   ATP + CoA + propionate <=> AMP + diphosphate + propionyl-CoA  (cytoplasm)
   Genes: FAA1 [YOR317W] or FAA2 [YER015W] or FAA3 [YIL009W] or FAA4 [YMR246W]
   Note: added for FA ester pathways (PR #190)

19. alcohol acyltransferase (propionyl-CoA) (r_4680)
   ethanol + propionyl-CoA <=> CoA + ethyl propionate  (cytoplasm)
   Genes: EHT1 [YBR177C] or EEB1 [YPL095C]
   Note: added for FA ester pathways (PR #190)

20. ethyl-(2S)-lactate esterase, c (r_4711)
   (S)-lactate + ethanol + H+ <=> H2O + ethyl (2S)-lactate  (cytoplasm)
   Genes: IAH1 [YOR126C]
   Note: Volatile esters and polyphosphate curation (PR #337)

21. ethyl-(2R)-lactate esterase, c (r_4712)
   (R)-lactate + ethanol + H+ <=> H2O + ethyl (2R)-lactate  (cytoplasm)
   Genes: IAH1 [YOR126C]
   Note: Volatile esters and polyphosphate curation (PR #337)

22. diethyl-succinate esterase, c (r_4713)
   2 ethanol + 2 H+ + succinate <=> 2 H2O + diethyl succinate  (cytoplasm)
   Genes: IAH1 [YOR126C]
   Note: Volatile esters and polyphosphate curation (PR #337)

23. monoethyl-succinate esterase, c (r_4714)
   ethanol + H+ + succinate <=> H2O + monoethyl succinate  (cytoplasm)
   Genes: IAH1 [YOR126C]
   Note: Volatile esters and polyphosphate curation (PR #337)

24. ethyl-benzoate esterase, c (r_4715)
   ethanol + H+ + Benzoate <=> H2O + ethyl benzoate  (cytoplasm)
   Genes: IAH1 [YOR126C]
   Note: Volatile esters and polyphosphate curation (PR #337)

25. ethyl-pyruvate esterase, c (r_4716)
   ethanol + H+ + pyruvate <=> H2O + ethyl pyruvate  (cytoplasm)
   Genes: IAH1 [YOR126C]
   Note: Volatile esters and polyphosphate curation (PR #337)

26. benzyl-acetate esterase, c (r_4717)
   acetate + H+ + benzyl alcohol <=> H2O + benzyl acetate  (cytoplasm)
   Genes: IAH1 [YOR126C]
   Note: Volatile esters and polyphosphate curation (PR #337)

27. isobutyraldehyde dehydrogenase, c (r_4718)
   H2O + isobutyraldehyde + NAD <=> 2 H+ + NADH + isobutyrate  (cytoplasm)
   Genes: ALD4 [YOR374W] or ALD6 [YPL061W]
   Note: Volatile esters and polyphosphate curation (PR #337)

28. ethyl-isobutyrate esterase, c (r_4720)
   ethanol + H+ + isobutyrate <=> H2O + ethyl isobutyrate  (cytoplasm)
   Genes: IAH1 [YOR126C]
   Note: Volatile esters and polyphosphate curation (PR #337)

29. 2-methylbutanal dehydrogenase, c (r_4719)
   2-methylbutanal + H2O + NAD <=> 2 H+ + NADH + 2-methylbutyrate  (cytoplasm)
   Genes: ALD4 [YOR374W] or ALD6 [YPL061W]
   Note: Volatile esters and polyphosphate curation (PR #337)

30. ethyl-2-methylbutyrate esterase, c (r_4721)
   ethanol + H+ + 2-methylbutyrate <=> H2O + ethyl 2-methylbutyrate  (cytoplasm)
   Genes: IAH1 [YOR126C]
   Note: Volatile esters and polyphosphate curation (PR #337)